Cardiolipin Biosynthesis CL(10:0/a-25:0/a-25:0/a-25:0) (SMP0180129)

Organism: Homo sapiens
Category: Metabolic

Summary:
Cardiolipin (CL) is an important component of the inner mitochondrial membrane where it constitutes about 20% of the total lipid composition. It is essential for the optimal function of numerous enzymes that are involved in mitochondrial energy metabolism (Wikipedia). Cardiolipin biosynthesis occurs mainly in the mitochondria, but there also exists an alternative synthesis route for CDP-diacylglycerol that takes place in the endoplasmic reticulum. This second route may supplement this pathway. All membrane-localized enzymes are coloured dark green in the image. First, dihydroxyacetone phosphate (or glycerone phosphate) from glycolysis is used by the cytosolic enzyme glycerol-3-phosphate dehydrogenase [NAD(+)] to synthesize sn-glycerol 3-phosphate. Second, the mitochondrial outer membrane enzyme glycerol-3-phosphate acyltransferase esterifies an acyl-group to the sn-1 position of sn-glycerol 3-phosphate to form 1-acyl-sn-glycerol 3-phosphate (lysophosphatidic acid or LPA). Third, the enzyme 1-acyl-sn-glycerol-3-phosphate acyltransferase converts LPA into phosphatidic acid (PA or 1,2-diacyl-sn-glycerol 3-phosphate) by esterifying an acyl-group to the sn-2 position of the glycerol backbone. PA is then transferred to the inner mitochondrial membrane to continue cardiolipin synthesis. Fourth, magnesium-dependent phosphatidate cytidylyltransferase catalyzes the conversion of PA into CDP-diacylglycerol. Fifth, CDP-diacylglycerol--glycerol-3-phosphate 3-phosphatidyltransferase synthesizes phosphatidylglycerophosphate (PGP). Sixth, phosphatidylglycerophosphatase and protein-tyrosine phosphatase dephosphorylates PGP to form phosphatidylglycerol (PG). Last, cardiolipin synthase catalyzes the synthesis of cardiolipin by transferring a phosphatidyl group from a second CDP-diacylglycerol to PG. It requires a divalent metal cation cofactor.

Reactions among these elements:
1. Dihydroxyacetone phosphate + NADH => Glycerol 3-phosphate + NAD; enzyme: Glycerol-3-phosphate dehydrogenase [NAD(+)], cytoplasmic (GPD1)
2. Decanoyl-CoA + Glycerol 3-phosphate => Coenzyme A + LysoPA(10:0/0:0); enzyme: Glycerol-3-phosphate acyltransferase (GPAM), glycerol-3-phosphate acyltransferase
3. LysoPA(10:0/0:0) + Anteisopentacosanoyl-CoA => Coenzyme A + PA(10:0/a-25:0); enzyme: 1-Acyl-sn-glycerol-3-phosphate acyltransferase epsilon

Proteins:
Glycerol-3-phosphate dehydrogenase [NAD(+)], cytoplasmic (GPD1, P21695); 1-Acyl-sn-glycerol-3-phosphate acyltransferase epsilon (AGPAT5, Q9NUQ2); Phosphatidate cytidylyltransferase 2 (CDS2, O95674); CDP-diacylglycerol--glycerol-3-phosphate 3-phosphatidyltransferase, mitochondrial (PGS1, Q32NB8); Phosphatidylglycerophosphatase and protein-tyrosine phosphatase 1 (PTPMT1, Q8WUK0); Cardiolipin synthase (CRLS1, Q9UJA2); Glycerol-3-phosphate acyltransferase

Genes in the diagram:
GPAM

Metabolites:
Anteisopentacosanoyl-CoA; CDP-DG(a-25:0/a-25:0); Coenzyme A; Cytidine monophosphate; Cytidine triphosphate; Decanoyl-CoA; Dihydroxyacetone phosphate; Glycerol 3-phosphate; Hydrogen Ion; LysoPA(10:0/0:0); NAD; NADH; PA(10:0/a-25:0); PG(16:0/16:0); Phosphate; Pyrophosphate; Water

References:
PMID 16678169, PMID 21173190, PMID 22409430, PMID 16460752, PMID 24549054, PMID 7772607, PMID 14702039, PMID 17974005